One subsystem of CA (cumbof/muODE), a genome-scale metabolic model of an organism or community that the file does not name: 6 reactions and 1 gene.

1. Acetate:CoA ligase (AMP-forming), EC 6.2.1.1
   ATP + CoA + Acetate -> PPi + H+ + AMP + Acetyl-CoA  (cytosol)

2. ATP:acetate adenylyltransferase, EC 6.2.1.1
   ATP + Acetate -> PPi + Acetyl adenylate  (cytosol)

3. acetyl adenylate:CoA acetyltransferase, EC 6.2.1.1
   CoA + Acetyl adenylate -> H+ + AMP + Acetyl-CoA  (cytosol)

4. L-Leucine:2-oxoglutarate aminotransferase, EC 2.6.1.42
   2-Oxoglutarate + L-Leucine <-> L-Glutamate + 4MOP  (cytosol)
   Genes: AAVN02000007_1_38

5. L-Valine:2-oxoglutarate aminotransferase, EC 2.6.1.42
   2-Oxoglutarate + L-Valine <-> L-Glutamate + 3-Methyl-2-oxobutanoate  (cytosol)
   Genes: AAVN02000007_1_38

6. L-Isoleucine:2-oxoglutarate aminotransferase, EC 2.6.1.42
   2-Oxoglutarate + L-Isoleucine <-> L-Glutamate + 3MOP  (cytosol)
   Genes: AAVN02000007_1_38

Subsystem: L-isoleucine biosynthesis V